A KEGG organism pathway
Organism: Candidatus Electronema aureum (Prokaryotes > Bacteria > Thermodesulfobacteriota > Electronema)
Projected from a reference pathway through KEGG orthologs, so not all of it need apply to this organism.
Only part of this genome's gene assignments is listed here.

## Reaction sequence 1 (genes listed for only part of it)
1. IMP => Xanthosine 5'-phosphate. IMP + NAD+ + H2O <=> Xanthosine 5'-phosphate + NADH + H+ (R01130, EC 1.1.1.205). Catalysed by IMP dehydrogenase: guaB (LDFHOB_10565).
2. Xanthosine 5'-phosphate => GMP. ATP + Xanthosine 5'-phosphate + Ammonia <=> AMP + Diphosphate + GMP (R01230, EC 6.3.5.2). Catalysed by GMP synthase (glutamine-hydrolysing): guaA (LDFHOB_10560). Alternatively: ATP + Xanthosine 5'-phosphate + L-Glutamine + H2O <=> AMP + Diphosphate + GMP + L-Glutamate (R01231, EC 6.3.5.2). Catalysed by GMP synthase (glutamine-hydrolysing): guaA.
3. GMP <=> GDP. ATP + GMP <=> ADP + GDP (R00332, EC 2.7.4.8). Catalysed by guanylate kinase: gmk (LDFHOB_06190).
4. GDP <=> GTP. Reaction R00330.

## Reaction sequence 2 (genes listed for only part of it)
1. UDP <=> dUDP. Reaction R02018.
2. dUDP <=> dUTP. Reaction R02331.
3. dUTP => dUMP. dUTP + H2O <=> dUMP + Diphosphate (R02100, EC 3.6.1.23). Catalysed by dUTP diphosphatase: dut (LDFHOB_00070).
4. dUMP => dTMP. 5,10-Methylenetetrahydrofolate + dUMP + NADPH + H+ <=> Tetrahydrofolate + dTMP + NADP+ (R06613, EC 2.1.1.148). Catalysed by thymidylate synthase (FAD): thyX (LDFHOB_02115).
5. dTMP => dTDP. ATP + dTMP <=> ADP + dTDP (R02094, EC 2.7.4.9). Catalysed by dTMP kinase: tmk (LDFHOB_08425).
6. dTDP <=> dTTP. Reaction R02093.

## Further reactions
Adenosine => Inosine. Adenosine + H2O <=> Inosine + Ammonia (R01560, EC 3.5.4.4). Catalysed by purine-nucleoside/S-methyl-5'-thioadenosine phosphorylase / adenosine deaminase: pgeF (LDFHOB_13355).
Inosine <=> Hypoxanthine. Inosine + Orthophosphate <=> Hypoxanthine + alpha-D-Ribose 1-phosphate (R01863, EC 2.4.2.1). Catalysed by purine-nucleoside/S-methyl-5'-thioadenosine phosphorylase / adenosine deaminase: pgeF.
N6-(1,2-Dicarboxyethyl)-AMP => AMP. N6-(1,2-Dicarboxyethyl)-AMP <=> Fumarate + AMP (R01083, EC 4.3.2.2). Catalysed by adenylosuccinate lyase: purB (LDFHOB_09265).
UMP <=> UDP. ATP + UMP <=> ADP + UDP (R00158, EC 2.7.4.22). Catalysed by uridylate kinase: pyrH (LDFHOB_02605).
Guanosine <=> Guanine. Guanosine + Orthophosphate <=> Guanine + alpha-D-Ribose 1-phosphate (R02147, EC 2.4.2.1). Catalysed by purine-nucleoside/S-methyl-5'-thioadenosine phosphorylase / adenosine deaminase: pgeF.
Hypoxanthine => IMP. IMP + Diphosphate <=> Hypoxanthine + 5-Phospho-alpha-D-ribose 1-diphosphate (R01132, EC 2.4.2.8). Catalysed by hypoxanthine phosphoribosyltransferase: hpt (LDFHOB_08835).
Guanine => GMP. GMP + Diphosphate <=> Guanine + 5-Phospho-alpha-D-ribose 1-diphosphate (R01229, EC 2.4.2.8). Catalysed by hypoxanthine phosphoribosyltransferase: hpt.
dGMP <=> dGDP. ATP + dGMP <=> ADP + dGDP (R02090, EC 2.7.4.8). Catalysed by guanylate kinase: gmk.
CMP <=> CDP. ATP + CMP <=> ADP + CDP (R00512, EC 2.7.4.25). Catalysed by CMP/dCMP kinase: cmk (LDFHOB_14465).
dUMP => dUDP. ATP + dUMP <=> ADP + dUDP (R02098, EC 2.7.4.9). Catalysed by dTMP kinase: tmk.
dCMP <=> dCDP. ATP + dCMP <=> ADP + dCDP (R01665, EC 2.7.4.25). Catalysed by CMP/dCMP kinase: cmk.
Adenosine <=> Adenine. Adenosine + Orthophosphate <=> Adenine + alpha-D-Ribose 1-phosphate (R01561, EC 2.4.2.1). Catalysed by purine-nucleoside/S-methyl-5'-thioadenosine phosphorylase / adenosine deaminase: pgeF.
Xanthine => Xanthosine 5'-phosphate. Xanthosine 5'-phosphate + Diphosphate <=> Xanthine + 5-Phospho-alpha-D-ribose 1-diphosphate (R02142, EC 2.4.2.8). Catalysed by hypoxanthine phosphoribosyltransferase: hpt.

The pathway described above: Nucleotide metabolism - Candidatus Electronema aureum
KEGG pathway eaq01232
Class: Pathway map
